553190.4 (emmamglass/bacterialvaginosis_interactions): Reactions with no subsystem
Organism: Gardnerella vaginalis 409-05
88 reactions and 40 genes.
Identifiers like cpaf:C6V80_04745 are KEGG genes, often of other species, which seem to stand in for this genome's matching genes.

reaction | equation | compartment | EC | gene rule | PMID
Pled | 2 GTP <-> cdiGMP + 2 PPi + 2 H+ | cytosol | 2.7.7.65 | cpaf:C6V80_04745 or mbu:Mbur_1899 or gba:J421_2715 or pcay:FRD00_28285 or bmx:BMS_2753 | -
Os03g0599800 protein | UDP-L-arabinofuranose <-> UDP-L-arabinose | cytosol | 5.4.99.30 | gva:HMPREF0424_1179 or lacy:A4V08_23345 | -
Monocarboxylic acid amide amidohydrolase | Monocarboxylic acid amide + H2O <-> Carboxylic acid + NH3 | cytosol | 3.5.1.4 | vei:Veis_0353 or lagg:B0E33_10030 | -
N-Acetylmuramoyl-Ala amidohydrolase | N-Acetylmuramoyl-Ala + H2O <-> N-Acetyl-D-muramoate + L-Alanine | cytosol | 3.5.1.28 | aur:HMPREF9243_1865 or lcu:PL11_004855 or cth:Cthe_0605 or lagl:BEN83_03485 | -
aminopeptidase (met-ala) | L-met-L-ala + H2O <-> L-Alanine + L-Methionine | cytosol | - | - | -
aminopeptidase (ala-leu) | L-ala-L-leu + H2O <-> L-Alanine + L-Leucine | cytosol | - | - | -
aminopeptidase (ala-his) | L-ala-L-his + H2O <-> L-Histidine + L-Alanine | cytosol | - | - | -
Protein biosynthesis | 0.5 L-Alanine + 0.25 L-Arginine + 0.5 L-Asparagine + 0.5 L-Aspartate + 0.05 L-Cysteine + 0.25 L-Glutamine + 0.5 L-Glutamate + 0.5 Glycine + 0.05 L-Histidine + 0.5 L-Isoleucine + 0.5 L-Leucine + 0.5 L-Lysine + 0.25 L-Methionine + 0.5 L-Phenylalanine + 0.25 L-Proline + 0.5 L-Serine + 0.5 L-Threonine + 0.05 L-Tryptophan + 0.25 L-Tyrosine + 0.5 L-Valine + H2O + 20 ATP -> Protein biosynthesis + 20 ADP + 20 Phosphate | cytosol | - | - | -
Biomass Reaction | 0.4 Protein biosynthesis + 0.15 RNA transcription + 0.05 DNA replication + 0.05 Lipid + 0.2 Cell Wall polymer + 0.2 Cofactor Pool + 20 H2O + 20 ATP -> Biomass + 20 ADP + 20 Phosphate | cytosol | - | - | -
aminopeptidase (ala-gln) | L-ala-L-gln + H2O <-> L-Alanine + L-Glutamine | cytosol | - | - | -
para-aminobenzoate synthetase component II | L-Glutamine + Chorismate -> Pyruvate + L-Glutamate + H+ + ABEE | cytosol | - | - | -
(S)-2-Acetolactate pyruvate-lyase (carboxylating) | 2-Hydroxyethyl-ThPP + Pyruvate <-> (2S)-2-hydroxy-2-methyl-3-oxobutanoate + TPP | cytosol | 2.2.1.6 | gva:HMPREF0424_1043 | -
(S)-2-Aceto-2-hydroxybutanoate pyruvate-lyase (carboxylating) | 2-Oxobutyrate + 2-Hydroxyethyl-ThPP <-> 2-Aceto-2-hydroxybutanoate + TPP | cytosol | 2.2.1.6 | gva:HMPREF0424_1043 | -
2-Acetolactate pyruvate-lyase (carboxylating) | Pyruvate + 2-Hydroxyethyl-ThPP <-> TPP + ALCTT | cytosol | 2.2.1.6 | gva:HMPREF0424_1043 | -
Pyruvate Oxidase (2) | H2O + 1.5 O2 + Phosphate + Pyruvate + H+ <-> CO2 + 2 H2O2 + Acetylphosphate | cytosol | - | - | -
Cofactor Pool | 0.005 Ca2+ + 0.005 Fe2+ + 0.005 K+ + 0.005 BIOT + 0.005 PAN + 0.005 Pyridoxol + 0.005 Folate + 0.005 Nicotinamide + 0.005 ABEE + 0.005 Riboflavin + 0.005 Thiamin + 0.005 Co2+ + 0.005 Mn2+ + 0.005 Mg + 0.005 Na+ + 0.005 Cl- + 0.005 Acetyl-CoA + 0.0005 CoA + 0.0005 FAD + 0.005 NAD + 0.005 NADH + 0.005 NADP + 0.005 NADPH + 0.005 ATP + 0.005 ADP + 0.5 Phosphate + 0.005 PPi + 0.005 GTP + 0.005 GDP -> Cofactor Pool | cytosol | - | - | -
Alpha-Amylase, Amy3, Putative / 1,4-Alpha-D-Glucan Glucanohydrolase, Putative | Starch <-> Dextrin | cytosol | 3.2.1.1 | gva:HMPREF0424_0609 or lfb:C1X05_08485 or gva:HMPREF0424_1294 | -
dTDPglucose 4-epimerase | dTDPglucose <-> dTDP-galactose | cytosol | 5.1.3.2 | gva:HMPREF0424_1119 | -
biotin carboxylase | ATP + H2CO3 + Holo-[carboxylase] <-> Carboxybiotin-carboxyl-carrier protein + ADP + Phosphate + H+ | cytosol | 6.3.4.14 | gva:HMPREF0424_1199 | -
Cyanoglycoside glucohydrolase | Cyanoglycoside + H2O <-> Cyanohydrin + D-Glucose | cytosol | 3.2.1.21 | noa:BKM31_32915 or now:GBF35_11770 | -
B-Galactosidase | Galactose + D-Glucose -> LACT + H2O | cytosol | 3.2.1.108, 3.2.1.23 | bbf:BBB_0459 | -
ATP:adenylylsulfate 3'-phosphotransferase | Adenylylselenate + ATP <-> 3'-Phosphoadenylylselenate + ADP + H+ | cytosol | 2.7.1.25 | abq:ABAZ39_06030 or pmob:HG718_01310 or azt:TSH58p_03810 or rpe:RPE_1761 or pcay:FRD00_13355 | -
O3-Acetyl-L-serine acetate-lyase (adding hydrogen sulfide) | H2S2O3 + O-Acetyl-L-serine + trdrd <-> Acetate + H+ + Sulfite + L-Cysteine + trdox | cytosol | 2.5.1.47, 2.5.1.49 | pfla:Pflav_073950 or gva:HMPREF0424_0640 or gva:HMPREF0424_0549 | -
Citrate Oxaloacetate-Lyase (Forming Acetate From The Pro-S Carboxymethyl Group Of Citrate) | Citrate <-> Acetate + Oxaloacetate | cytosol | 4.1.3.6 | - | -
Hydrogen Sulfide Nadp Oxidoreductase | 3 H2O + NADP + H2S <-> NADPH + 5 H+ + Sulfite | cytosol | - | - | -
CTP:tRNA cytidylyltransferase | tRNA with a 3' cytidine + CTP <-> tRNA with a 3' CC + PPi + H+ | cytosol | 2.7.7.72 | gfo:GFO_2283 | -
ATP:tRNA adenylyltransferase | tRNA with a 3' CC + ATP <-> tRNA with a 3' CCA end + PPi + H+ | cytosol | 2.7.7.72 | gfo:GFO_2283 | -
ATP:N-acetyl-D-glucosamine 1-phosphotransferase | N-Acetyl-beta-D-glucosamine + ATP <-> 2-acetamido-2-deoxy-1-O-phosphonato-alpha-D-glucopyranose + ADP + H+ | cytosol | 2.7.1.162 | mro:MROS_1678 | -
Fructokinase | ATP + D-Fructose <-> ADP + H+ + D-fructose-6-phosphate | cytosol | 2.7.1.1, 2.7.1.4 | gva:HMPREF0424_0462 | -
tRNA-guanine:queuine tRNA-ribosyltransferase | Base Q + tRNA guanine <-> tRNA queuine + Guanine | cytosol | 2.4.2.29 | gva:HMPREF0424_1343 | -
Atp:L-Selenomethione S-Adenosyltransferase | H2O + ATP + Selenomethionine <-> Se-Adenosylselenomethionine + Phosphate + PPi + H+ | cytosol | 2.5.1.6 | gva:HMPREF0424_0913 | -
R05617_c | 14 Farnesylfarnesylgeraniol + 37 1-4-Dihydroxy-2-naphthoate <-> 47 2dmmq7 + 27 CO2 + 14 PPi + 135 H+ | cytosol | - | gva:HMPREF0424_0615 | -
Hydrogen-sulfide:ferredoxin oxidoreductase | 3 H2O + Selenide + 6 Oxidizedferredoxin <-> 7 H+ + Selenite + 6 Reducedferredoxin | cytosol | 1.8.7.1 | - | -
Hydrogen selenide:NADP+ oxidoreductase | 3 H2O + 3 NADPH + Selenide <-> 3 NADP + 10 H+ + Selenite | cytosol | 1.8.1.2 | - | -
CDP-Diacylglycerol pyrophostatase (n-C14:0) | CDP-1,2-ditetradecanoylglycerol + H2O <-> 1,2-ditetradecanoyl-sn-glycerol 3-phosphate + CMP + H+ | cytosol | 3.6.1.26 | - | -
myristoyl-1-acylglycerol-3-phosphate O-acyltransferase | Myristoyl-CoA + 1-tetradecanoyl-sn-glycerol 3-phosphate + H+ <-> CoA + 1,2-ditetradecanoyl-sn-glycerol 3-phosphate | cytosol | 2.3.1.51 | - | -
diacylglycerol kinase (n-C14:0) | ATP + 1,2-Diacyl-sn-glycerol ditetradecanoyl <-> ADP + 1,2-ditetradecanoyl-sn-glycerol 3-phosphate | cytosol | 2.7.1.107 | - | -
aminopeptidase (pro-gly) | L-Prolinylglycine + H2O -> Glycine + 2 H+ + L-Proline | cytosol | 3.4.11.2 | - | -
Threonine dehydrogenase | Acetyl-CoA + Glycine + H2 -> CoA + L-Threonine | cytosol | - | - | -
(E)-Octaprenyl-Diphosphate:Isopentenyl-Diphosphate Octaprenyltranstransferase | Isopentenyldiphosphate + Farnesylfarnesylgeraniol -> Solanesyl diphosphate + PPi + H+ | cytosol | 2.5.1.-, 2.5.1.84, 2.5.1.85 | - | -
OPPSYN-RXN | Isopentenyldiphosphate + Solanesyl diphosphate -> PPi + H+ + (2E,6E,10E,14E,18E,22E,26E,30E,34E)-3,7,11,15,19,23,27,31,35,39-decamethyltetraconta-2,6,10,14,18,22,26,30,34,38-decaen-1-yl diphosphate | cytosol | 2.5.1.- | - | -
undecaprenyl-diphosphate synthase | (2E,6E,10E,14E,18E,22E,26E,30E,34E)-3,7,11,15,19,23,27,31,35,39-decamethyltetraconta-2,6,10,14,18,22,26,30,34,38-decaen-1-yl diphosphate + Isopentenyldiphosphate -> PPi + H+ + Bactoprenyl diphosphate | cytosol | - | - | -
undecaprenyl-diphosphate synthase | (E,E,E,E,E,E,E,Z,Z) Decaprenyl diphosphate + Isopentenyldiphosphate <-> PPi + H+ + Bactoprenyl diphosphate | cytosol | - | - | -
CDP-Diacylglycerol pyrophostatase (n-C16:0) | CDP-1,2-dihexadecanoylglycerol + H2O <-> 1,2-dihexadecanoyl-sn-glycerol 3-phosphate + CMP + H+ | cytosol | 3.6.1.26 | - | -
diacylglycerol kinase (n-C16:0) | 1,2-Diacyl-sn-glycerol dihexadecanoyl + ATP <-> ADP + 1,2-dihexadecanoyl-sn-glycerol 3-phosphate | cytosol | 2.7.1.107 | - | -
palmitoyl-1-acylglycerol-3-phosphate O-acyltransferase | Palmitoyl-CoA + 1-hexadecanoyl-sn-glycerol 3-phosphate <-> CoA + 1,2-dihexadecanoyl-sn-glycerol 3-phosphate | cytosol | 2.3.1.51 | - | -
R08125 | Fructoselysine 6-phosphate + H2O <-> L-Lysine + 6-O-phosphonato-alpha-D-glucopyranose | cytosol | 3.5.-.- | - | -
Glucose 6-Phosphate Dehydrogenase (G6P-A) | NADP + 6-O-phosphonato-alpha-D-glucopyranose <-> NADPH + H+ + 6-phospho-D-glucono-1-5-lactone | cytosol | 1.1.1.49 | gva:HMPREF0424_0185 | -
rxn41610_c | Celloheptaose + Phosphate <-> Maltohexaose + Glucose-1-phosphate | cytosol | - | - | -
Maltodextrin phosphorylase (maltohexaose) | Phosphate + Maltohexaose <-> Maltopentaose + Glucose-1-phosphate | cytosol | - | - | -
Maltodextrin phosphorylase (maltopentaose) | Phosphate + Maltopentaose <-> Maltotetraose + Glucose-1-phosphate | cytosol | - | - | -
Peptidoglycan synthesis | Undecaprenyl-diphospho-N-acetylmuramoyl-(N-acetylglucosamine)-L-alanyl-gamma-D-glutamyl-L-lysyl-D-alanyl-D-alanine + Undecaprenyl-diphospho-N-acetylmuramoyl--N-acetylglucosamine-L-ala-D-glu-meso-2-6-diaminopimeloyl-D-ala-D-ala + 4 ATP + H2O -> generic peptidoglycan (mass) + Bactoprenyl diphosphate + 0.5 D-Alanine + 4 ADP + 4 Phosphate | cytosol | - | - | -
UDP-N-acetylmuramoyl-L-alanyl-D-gamma-glutamyl-meso-2,6-diaminopimelate-D-alanine L,D-carboxypeptidase | UDP-N-acetylmuramoyl-L-alanyl-D-gamma-glutamyl-meso-2,6-diaminopimelate-D-alanine + H2O <-> D-Alanine + UDP-N-acetylmuramoyl-L-alanyl-D-gamma-glutamyl-meso-2-6-diaminopimelate | cytosol | - | - | -
Gram positive cell wall biosynthesis | 0.05 Teichoic acid + 1.5 generic peptidoglycan (mass) -> Cell Wall polymer | cytosol | - | - | -
UTP:Sedoheptulose 7-phosphate 1-phosphotransferase | UTP + Sedoheptulose7-phosphate <-> UDP + H+ + Sedoheptulose 1,7-bisphosphate | cytosol | 2.7.1.11 | - | -
myristoyl-UDP-glucosyltransferase (monoglucosyl) | 1,2-Diacyl-sn-glycerol ditetradecanoyl + UDP-glucose <-> UDP + Monoglucosyl-1,2 dimyristoylglycerol | cytosol | - | - | -
Lipid composition | 0.005 Phosphatidylglycerophosphate ditetradecanoyl + 0.005 Phosphatidylglycerophosphate dihexadecanoyl + 0.005 Diglucosyl-1,2 dipalmitoylglycerol + 0.005 Diglucosyl-1,2 dimyristoylglycerol + 0.005 Monoglucosyl-1,2 dipalmitoylglycerol + 0.005 Monoglucosyl-1,2 dimyristoylglycerol + 0.005 Phosphatidylglycerol dioctadecanoyl -> Lipid | cytosol | - | - | -
myristoyl-UDP-glucosyltransferase (diglucosyl) | UDP-glucose + Monoglucosyl-1,2 dimyristoylglycerol <-> UDP + Diglucosyl-1,2 dimyristoylglycerol | cytosol | - | - | -
protoporphyrinogen oxidase anaerobic | ProtoporphyrinogenIX <-> 6 H+ + Protoporphyrin | cytosol | - | - | -
Protoporphyrinogen oxidase | 3 O2 + 6 H+ + ProtoporphyrinogenIX <-> 6 H2O + Protoporphyrin | cytosol | 1.3.3.4 | - | -
DNA replication | TTP + dATP + 0.5 dCTP + 0.5 dGTP + 4 ATP + H2O -> DNA replication + 4 ADP + 4 Phosphate + PPi | cytosol | - | - | -
NAD kinase (dCTP) | NAD + dCTP <-> NADP + H+ + dCDP | cytosol | 2.7.1.23 | - | -
Phosphatidylglycerol synthase (n-C16:0) | Glycerol-3-phosphate + CDP-1,2-dihexadecanoylglycerol <-> CMP + Phosphatidylglycerophosphate dihexadecanoyl | cytosol | 2.7.8.5 | - | -
Phosphatidylglycerol synthase (n-C14:0) | Glycerol-3-phosphate + CDP-1,2-ditetradecanoylglycerol <-> CMP + Phosphatidylglycerophosphate ditetradecanoyl | cytosol | 2.7.8.5 | - | -
Sodium Pump | 2 K+ [extracellular] + H2O [extracellular] + ATP [cytosol] + 3 Na+ [extracellular] <-> ADP [cytosol] + Phosphate [cytosol] + H+ [cytosol] + 2 K+ [cytosol] + 3 Na+ [cytosol] | several | 3.6.3.9, 7.2.2.l | - | -
Decaprenyl diphosphate synthase | 7 Isopentenyldiphosphate + Farnesyldiphosphate <-> (E,E,E,E,E,E,E,Z,Z) Decaprenyl diphosphate + 7 PPi + 7 H+ | cytosol | - | - | -
Biotin synthase | H2O + ATP + 2 NAD + H2S + Dethiobiotin -> 2 NADH + PPi + AMP + 3 H+ + BIOT | cytosol | - | - | -
Glycerol-3-Phosphate: Acyl-Coa Acyltransferase (16:0) | H+ + Glycerol-3-phosphate + Palmitoyl-CoA <-> 1-hexadecanoyl-sn-glycerol 3-phosphate + CoA | cytosol | 2.3.1.15 | - | -
RNA transcription | 0.5 CTP + 0.5 UTP + 2 ATP + 0.5 GTP + H2O -> RNA transcription + 2 ADP + 2 Phosphate + PPi | cytosol | - | - | -
Myristicoyl-CoA desaturase (n-C14:0CoA -> n-C14:1CoA) | NADPH + O2 + 2 H+ + Myristoyl-CoA <-> 2 H2O + NADP + Tetradecenoyl-CoA | cytosol | - | - | -
Fatty acid oxidation (double bond on odd num. carbon), peroxisomal | Tetradecenoyl-CoA + 6 H2O + 6 NAD + 5 O2 + 6 CoA <-> 6 NADH + 7 Acetyl-CoA + 5 H2O2 + 7 H+ | cytosol | - | - | -
fatty acid oxidation (tetradecansoyl-CoA), peroxisomal | Lignoceroyl-CoA + 3 H2O + 3 NAD + 3 O2 + 3 CoA <-> strcoa + 3 NADH + 3 Acetyl-CoA + 3 H2O2 + 3 H+ | cytosol | - | - | -
stearoyl-1-acylglycerol-3-phosphate O-acyltransferase | H+ + strcoa + 1-octadecanoyl-sn-glycerol 3-phosphate <-> CoA + 1,2-dioctadecanoyl-sn-glycerol 3-phosphate | cytosol | 2.3.1.51 | - | -
cardiolipin hydrolase (periplasm, n-C18:0) | cardiolipin tetraoctadecanoyl + H2O <-> 1,2-dioctadecanoyl-sn-glycerol 3-phosphate + Phosphatidylglycerol dioctadecanoyl | cytosol | - | - | -
cardiolipin synthase (periplasmic, n-C18:0) | 2 Phosphatidylglycerol dioctadecanoyl <-> cardiolipin tetraoctadecanoyl + Glycerol | cytosol | - | - | -
fatty-acid--CoA ligase (n-C24:0), peroxisomal | tetracosanoate + ATP + CoA -> Lignoceroyl-CoA + PPi + AMP + H+ | cytosol | - | - | -
palmitoyl-UDP-glucosyltransferase (monoglucosyl) | UDP-glucose + 1,2-Diacyl-sn-glycerol dihexadecanoyl <-> UDP + Monoglucosyl-1,2 dipalmitoylglycerol | cytosol | - | - | -
palmitoyl-UDP-glucosyltransferase (diglucosyl) | UDP-glucose + Monoglucosyl-1,2 dipalmitoylglycerol <-> UDP + Diglucosyl-1,2 dipalmitoylglycerol | cytosol | - | - | -
Ornithine Ketoacid Aminotransferase | Ornithine + p-hydroxyphenylpyruvate <-> L-Tyrosine + L-Glutamate5-semialdehyde | cytosol | 2.6.1.13 | - | -
rxn41598_c | 40 H2O + 40 ATP + N2 + 12 Reduced-ferredoxins <-> 40 ADP + 40 Phosphate + 2 NH3 + 26 H+ + 3 H2 + 12 Oxidized-ferredoxins | cytosol | 1.18.6.2 | - | -
myristoyl-glycerol-3-phosphate O-acyltransferase | Glycerol-3-phosphate + Myristoyl-CoA <-> CoA + 1-tetradecanoyl-sn-glycerol 3-phosphate | cytosol | 2.3.1.15 | - | -
QUINOLINATE-SYNTHE-MULTI-RXN | O2 + L-Aspartate + Glycerone-phosphate -> 2 H2O + Phosphate + H2O2 + H+ + Quinolinate | cytosol | - | - | -
Nicotinate Nucleotide Pyrophosphate Phosphoribosyltransferase Carboxylating | 3 Quinolinate + H+ + 5 PRPP -> 6 PPi + 13 CO + 3 Nicotinate ribonucleotide | cytosol | - | - | -
acyl carrier protein synthase, mitochondrial | H2O + CoA -> Adenosine 3-5-bisphosphate + 2 H+ + Phosphopantetheine | cytosol | - | - | -
3'(2'),5'-BISPHOSPHATE-NUCLEOTIDASE-RXN | Adenosine 3-5-bisphosphate + H2O -> Phosphate + AMP | cytosol | 3.1.3.7 | kst:KSMBR1_2007 or gva:HMPREF0424_0442 or dal:Dalk_2742 | -
UDP-N-acetylmuramate:L-alanyl-gamma-D-glutamyl-meso-diaminopimelate-D-alanine ligase | ATP + UDP-MurNAc + L-alanine-D-glutamate-meso-2,6-diaminoheptanedioate-D-alanine <-> ADP + Phosphate + H+ + UDP-N-acetylmuramoyl-L-alanyl-D-gamma-glutamyl-meso-2,6-diaminopimelate-D-alanine | cytosol | - | - | -
5',5'''-P-1,P-4-tetraphosphate phosphorylase | ADP + GTP + H+ <-> H2O + Phosphate + AppppA | cytosol | - | - | -
Teichoic acid biosynthesis | N-Acetyl-beta-D-mannosaminyl-1,4-N-acetyl-D- glucosaminyldiphosphoundecaprenol + CDPglycerol -> CMP + Teichoic acid | cytosol | - | - | -